Pyrimidine catabolism in Tyzzerella nov ERR171258
Subsystem of AGORA2 Tyzzerella nov ERR171258, a genome-scale metabolic model of Tyzzerella nov ERR171258, version 2.01. It holds 6 reactions and 7 genes.

reaction | equation | compartment | EC | gene rule | PMID
Cytidine Deaminase | Cytidine + H2O + H+ -> Ammonium + Uridine | cytosol | 3.5.4.5 | ERR171258.contigs.RAST.CDS.617 | -
Pyrimidine-Nucleoside Phosphorylase (Uracil) | phosphate + Uridine <-> alpha-D-Ribose 1-phosphate + uracil | cytosol | 2.4.2.2, 2.4.2.3 | ERR171258.contigs.RAST.CDS.619 | -
DCMP Deaminase | dCMP + H2O + H+ <-> dUMP + Ammonium | cytosol | 3.5.4.12 | ERR171258.contigs.RAST.CDS.2064 | -
Deoxycytidine Deaminase | Deoxycytidine + H2O + H+ -> Deoxyuridine + Ammonium | cytosol | 3.5.4.5 | ERR171258.contigs.RAST.CDS.617 | -
DUTP Diphosphatase | dUTP + H2O -> dUMP + H+ + Diphosphate | cytosol | 3.6.1.-, 3.6.1.23, 3.6.1.9 | ERR171258.contigs.RAST.CDS.1688 or ERR171258.contigs.RAST.CDS.1962 or ERR171258.contigs.RAST.CDS.2463 | -
P1,P4-Bis(5-nucleosyl)-tetraphosphate nucleotidohydrolase | H2O + P1,P4-Bis(5-uridyl) tetraphosphate; UppppU <-> 2 H+ + UMP + UTP | cytosol | 3.6.1.17 | ERR171258.contigs.RAST.CDS.2078 | -

Genes: ERR171258.contigs.RAST.CDS.617, ERR171258.contigs.RAST.CDS.2064, ERR171258.contigs.RAST.CDS.1688, ERR171258.contigs.RAST.CDS.1962, ERR171258.contigs.RAST.CDS.2463, ERR171258.contigs.RAST.CDS.619, ERR171258.contigs.RAST.CDS.2078